PWY-8275 in an organism or community that the file does not name
Subsystem of R_gnavus (DriesClose/Validation-PaRMMoSaHN), a genome-scale metabolic model of an organism or community that the file does not name. It holds 3 reactions and 3 genes.

1. pyruvate ferredoxin oxidoreductase (rxn05938_c0), EC 1.2.7.1, 1.2.7.2
   H+ + CO2 + Acetyl-CoA + 2 Reducedferredoxin <-> Pyruvate + CoA + 2 Oxidizedferredoxin  (cytosol)

2. PDH2 (rxn10951_c0), EC 1.2.7.1, 1.2.7.2
   2 H+ + Pyruvate + FMN + CoA -> CO2 + Acetyl-CoA + FMNH2  (cytosol)

3. 2-oxobutanoate:ferredoxin 2-oxidoreductase (CoA-propionylating) (rxn05940_c0), EC 1.2.7.1, 1.2.7.2
   CoA + 2-Oxobutyrate + 2 Oxidizedferredoxin -> H+ + CO2 + Propionyl-CoA + 2 Reducedferredoxin  (cytosol)
   Genes: BPNJPA_01530 or BPNJPA_04975 or BPNJPA_11495